One subsystem of Rubrobacter xylanophilus DSM 9941 SEED model (ModelSEED/ProjectNotebooks), a genome-scale metabolic model of Rubrobacter xylanophilus DSM 9941: 4 reactions and 4 genes.

1. L-Histidine ammonia-lyase, EC 4.3.1.3
   L-Histidine → NH3 + Urocanate  (cytosol)
   Genes: peg.517

2. 4,5-Dihydro-4-oxo-5-imidazolepropanoate hydro-lyase, EC 4.2.1.49
   4-Imidazolone-5-propanoate ⇌ H2O + Urocanate  (cytosol)
   Genes: peg.522

3. 4-imidazolone-5-propanoate amidohydrolase, EC 3.5.2.7
   H2O + 4-Imidazolone-5-propanoate → N-Formimino-L-glutamate  (cytosol)
   Genes: peg.524

4. N-Formimino-L-glutamate iminohydrolase, EC 3.5.3.13
   H2O + N-Formimino-L-glutamate ⇌ NH3 + N-Formyl-L-glutamate  (cytosol)
   Genes: peg.523

Genes: peg.517, peg.523, peg.524, peg.522

Subsystem: Histidine Degradation